1224745.3 (emmamglass/PATHGENN): Valine, leucine and isoleucine biosynthesis
Organism: Clostridioides difficile BJ08
16 reactions and 8 genes.
The model file names no subsystems; reactions are grouped by the subsystem or pathway that their identifiers have in BiGG, VMH, KEGG or MetaCyc, so a group may be only a fragment of its pathway.
Gene identifiers with a prefix, such as cdf:CD630_15660, appear to be sequence matches in KEGG and can belong to other species.

1. (S)-2-acetolactate pyruvate-lyase (carboxylating) (rxn30334_c), EC 2.2.1.6, 4.1.3.18
   2 Pyruvate + H+ => CO2 + (2S)-2-hydroxy-2-methyl-3-oxobutanoate  (cytosol)
   Genes: cdf:CD630_15660

2. (R)-2,3-Dihydroxy-3-methylbutanoate:NADP+ oxidoreductase (isomerizing) (rxn35351_c), EC 1.1.1.86
   NADPH + H+ + (2S)-2-hydroxy-2-methyl-3-oxobutanoate <=> (2R)-2,3-dihydroxy-3-methylbutanoate + NADP  (cytosol)
   Genes: cdc:CD196_1436

3. (R)-2,3-Dihydroxy-3-methylbutanoate hydro-lyase (rxn35527_c), EC 4.2.1.9
   (2R)-2,3-dihydroxy-3-methylbutanoate => H2O + 3-Methyl-2-oxobutanoate  (cytosol)
   Genes: cdc:CD196_1884

4. 2-Isopropylmalate Synthase (rxn30151_c), EC 2.3.3.13, 4.1.3.12
   H2O + Acetyl-CoA + 3-Methyl-2-oxobutanoate => 2-Isopropylmalate + CoA + H+  (cytosol)
   Genes: cdc:CD196_0862 or cdy:F3K33_10860

5. Isopropylmalate Isomerase (rxn27543_c), EC 4.2.1.33
   2-Isopropylmalate <=> 2-Isopropylmaleate + H2O  (cytosol)
   Genes: cdf:CD630_09900 or cdf:CD630_09910

6. Isopropylmalate Isomerase (rxn33015_c), EC 4.2.1.33
   3-Isopropylmalate <=> H2O + 2-Isopropylmaleate  (cytosol)
   Genes: cdf:CD630_09900 or cdf:CD630_09910

7. (S)-2-Acetolactate methylmutase (rxn32500_c), EC 1.1.1.86, 5.4.99.3
   (2S)-2-hydroxy-2-methyl-3-oxobutanoate <=> 2-Oxo-3-hydroxyisovalerate  (cytosol)
   Genes: cdc:CD196_1436

8. (R)-2,3-Dihydroxy-3-methylbutanoate:NADP+ oxidoreductase (rxn31783_c), EC 1.1.1.86
   NADP + 2,3-Dihydroxy-isovalerate <=> NADPH + H+ + 2-Oxo-3-hydroxyisovalerate  (cytosol)
   Genes: cdc:CD196_1436

9. (R)-2,3-Dihydroxy-3-methylpentanoate:NADP+ oxidoreductase (rxn31982_c), EC 1.1.1.86
   2,3-Dihydroxy-3-methylvalerate + NADP <=> NADPH + H+ + (R)-3-Hydroxy-3-methyl-2-oxopentanoate  (cytosol)
   Genes: cdc:CD196_1436

10. (S)-2-Aceto-2-hydroxybutanoate:NADP+ oxidoreductase (isomerizing) (rxn32798_c), EC 1.1.1.86, 5.4.99.3
   2-Aceto-2-hydroxybutanoate <=> (R)-3-Hydroxy-3-methyl-2-oxopentanoate  (cytosol)
   Genes: cdc:CD196_1436

11. Dihydroxy-Acid Dehydratase (rxn27818_c), EC 4.2.1.9
   2,3-Dihydroxy-3-methylvalerate => H2O + 3MOP  (cytosol)
   Genes: cdc:CD196_1884

12. (2R,3S)-3-isopropylmalate:NAD+ oxidoreductase (rxn37956_c), EC 1.1.1.85
   3-Isopropylmalate + NAD <=> 2-isopropyl-3-oxosuccinate + NADH + H+  (cytosol)
   Genes: cdf:CD630_09920

13. (R)-2-Methylmalate Hydro-Lyase (rxn32196_c), EC 4.2.1.35
   D-Citramalate <=> H2O + Citraconate  (cytosol)
   Genes: cdf:CD630_09900 or cdf:CD630_09910

14. 2-methylmaleate hydratase (rxn33387_c)
   Citraconate + H2O <=> D-erythro-3-Methylmalate  (cytosol)
   Genes: cdf:CD630_09900 or cdf:CD630_09910

15. (2R,3S)-3-methylmalate:NAD+ oxidoreductase (rxn32091_c), EC 1.1.1.85
   D-erythro-3-Methylmalate + NAD => NADH + CO2 + 2-Oxobutyrate  (cytosol)
   Genes: cdf:CD630_09920

16. Acetolactate Synthase (rxn27667_c), EC 2.2.1.6
   Pyruvate + H+ + 2-Oxobutyrate <=> CO2 + 2-Aceto-2-hydroxybutanoate  (cytosol)
   Genes: cdf:CD630_15660